Achromobacter xylosoxidans NJ7201_G1323 (cristalzucsd/Achromobacter_xylosoxidans): Cell Envelope Biosynthesis
Organism: Achromobacter xylosoxidans
110 reactions and 54 genes.
The model file names no subsystems; reactions are grouped by the subsystem or pathway that their identifiers have in BiGG, VMH, KEGG or MetaCyc, so a group may be only a fragment of its pathway.

1. Phosphoglucosamine mutase (PGAMT), EC 5.4.2.10
   D-Glucosamine 1-phosphate ⇌ D-Glucosamine 6-phosphate  (cytoplasm)
   Genes: fig|85698.285.peg.1407

2. UTP-glucose-1-phosphate uridylyltransferase (irreversible) (GALUi), EC 2.7.7.9, 2.7.7.64
   H+ + UTP + D-Glucose 1-phosphate → Diphosphate + UDPglucose  (cytoplasm)
   Genes: fig|85698.285.peg.5078

3. UDPglucose 6-dehydrogenase (UDPGD), EC 1.1.1.22
   2 NAD+ + UDPglucose + H2O → 3 H+ + 2 NADH + UDP-D-glucuronate  (cytoplasm)
   Genes: fig|85698.285.peg.5914 or fig|85698.285.peg.5909

4. Undecaprenyl-phosphate glucose phosphotransferase (UDPGPT)
   UDPglucose + Undecaprenyl phosphate ⇌ Undecaprenol-diphosphate-glucose + UMP  (cytoplasm)
   Genes: fig|85698.285.peg.3994

5. Glucosamine-1-phosphate N-acetyltransferase (G1PACT), EC 2.3.1.4, 2.3.1.157
   D-Glucosamine 1-phosphate + Acetyl-CoA → H+ + N-Acetyl-D-glucosamine 1-phosphate + CoA  (cytoplasm)
   Genes: fig|85698.285.peg.5916

6. UDP-N-acetylglucosamine diphosphorylase (UAGDP), EC 2.7.7.23
   H+ + N-Acetyl-D-glucosamine 1-phosphate + UTP → Diphosphate + UDP-N-acetyl-D-glucosamine  (cytoplasm)
   Genes: fig|85698.285.peg.5916

7. UDP-N-acetylglucosamine 1-carboxyvinyltransferase (UAGCVT), EC 2.5.1.7
   Phosphoenolpyruvate + UDP-N-acetyl-D-glucosamine → Phosphate + UDP-N-acetyl-3-O-(1-carboxyvinyl)-D-glucosamine  (cytoplasm)
   Genes: fig|85698.285.peg.3406 or fig|85698.285.peg.5955

8. UDP-N-acetylenolpyruvoylglucosamine reductase (UAPGR), EC 1.3.1.98
   H+ + UDP-N-acetyl-3-O-(1-carboxyvinyl)-D-glucosamine + NADPH → UDP-N-acetylmuramate + NADP+  (cytoplasm)

9. UDP-N-acetylmuramoyl-L-alanine synthetase (UAMAS), EC 6.3.2.8
   UDP-N-acetylmuramate + ATP + L-Alanine → H+ + ADP + Phosphate + UDP-N-acetylmuramoyl-L-alanine  (cytoplasm)
   Genes: fig|85698.285.peg.5367

10. UDP-N-acetylmuramoyl-L-alanyl-D-glutamate synthetase (UAMAGS), EC 6.3.2.9
   ATP + UDP-N-acetylmuramoyl-L-alanine + D-Glutamate → H+ + ADP + Phosphate + UDP-N-acetylmuramoyl-L-alanyl-D-glutamate  (cytoplasm)
   Genes: fig|85698.285.peg.5370

11. UDP-N-acetylmuramoyl-L-alanyl-D-glutamyl-meso-2,6-diaminopimelate synthetase (UAAGDS), EC 6.3.2.13
   ATP + Meso-2,6-Diaminoheptanedioate + UDP-N-acetylmuramoyl-L-alanyl-D-glutamate → H+ + ADP + Phosphate + UDP-N-acetylmuramoyl-L-alanyl-D-gamma-glutamyl-meso-2,6-diaminopimelate  (cytoplasm)
   Genes: fig|85698.285.peg.5372

12. UDP-N-acetylmuramoyl-L-alanyl-D-glutamyl-meso-2,6-diaminopimeloyl-D-alanyl-D-alanine synthetase (UGMDDS), EC 6.3.2.10
   ATP + UDP-N-acetylmuramoyl-L-alanyl-D-gamma-glutamyl-meso-2,6-diaminopimelate + D-Alanyl-D-alanine → H+ + ADP + Phosphate + UDP-N-acetylmuramoyl-L-alanyl-D-glutamyl-meso-2,6-diaminopimeloyl-D-alanyl-D-alanine  (cytoplasm)
   Genes: fig|85698.285.peg.5372

13. Phospho-N-acetylmuramoyl-pentapeptide-transferase (meso-2,6-diaminopimelate) (PAPPT3), EC 2.7.8.13
   UDP-N-acetylmuramoyl-L-alanyl-D-glutamyl-meso-2,6-diaminopimeloyl-D-alanyl-D-alanine + Undecaprenyl phosphate → UMP + Undecaprenyl-diphospho-N-acetylmuramoyl-L-alanyl-D-glutamyl-meso-2,6-diaminopimeloyl-D-alanyl-D-alanine  (cytoplasm)
   Genes: fig|85698.285.peg.5371

14. UDP-N-acetylglucosamine-N-acetylmuramyl-(pentapeptide)pyrophosphoryl-undecaprenol N-acetylglucosamine transferase (UAGPT3), EC 2.4.1.227
   Undecaprenyl-diphospho-N-acetylmuramoyl-L-alanyl-D-glutamyl-meso-2,6-diaminopimeloyl-D-alanyl-D-alanine + UDP-N-acetyl-D-glucosamine → H+ + Undecaprenyl-diphospho-N-acetylmuramoyl-(N-acetylglucosamine)-L-ala-D-glu-meso-2,6-diaminopimeloyl-D-ala-D-ala + UDP  (cytoplasm)
   Genes: fig|85698.285.peg.5368

15. UDP-N-acetylglucosamine 2-epimerase (UAG2E), EC 5.1.3.14
   UDP-N-acetyl-D-glucosamine ⇌ UDP-N-acetyl-D-mannosamine  (cytoplasm)
   Genes: fig|85698.285.peg.4604

16. UDP-N-acetyl-D-mannosamine oxidoreductase (UACMAMO), EC 1.1.1.336
   2 NAD+ + UDP-N-acetyl-D-mannosamine + H2O → 3 H+ + UDP-N-acetyl-D-mannosaminouronate + 2 NADH  (cytoplasm)
   Genes: fig|85698.285.peg.741

17. UDP-N-acetylglucosamine:undecaprenylphosphate N-acetylglucosamine -1-phosphate transferase (ACGAMT)
   UDP-N-acetyl-D-glucosamine + Undecaprenyl phosphate → UMP + Undecaprenyl diphospho N-acetyl-glucosamine  (cytoplasm)
   Genes: fig|85698.285.peg.740

18. Glutamine-fructose-6-phosphate transaminase (GF6PTA), EC 2.6.1.16
   L-Glutamine + D-Fructose 6-phosphate → L-Glutamate + D-Glucosamine 6-phosphate  (cytoplasm)
   Genes: fig|85698.285.peg.5911

19. Glutamate racemase (GLUR), EC 5.1.1.3
   D-Glutamate ⇌ L-Glutamate  (cytoplasm)

20. Mannose-1-phosphate guanylyltransferase (GDP) (MAN1PT2), EC 2.7.7.22
   H+ + D-Mannose 1-phosphate + GDP → Phosphate + GDP-D-mannose  (cytoplasm)
   Genes: fig|85698.285.peg.3996

21. GDP-D-mannose dehydratase (GMAND), EC 4.2.1.47
   GDP-D-mannose → H2O + GDP-4-dehydro-6-deoxy-D-mannose  (cytoplasm)
   Genes: fig|85698.285.peg.3998

22. GDP-4-dehydro-6-deoxy-D-mannose epimerase (GDMANE), EC 5
   GDP-4-dehydro-6-deoxy-D-mannose → GDP-4-oxo-L-fucose  (cytoplasm)
   Genes: fig|85698.285.peg.3999

23. GDP-4-oxo-L-fucose reductase (GOFUCR), EC 1.1.1.271
   H+ + GDP-4-oxo-L-fucose + NADPH → NADP+ + GDP-L-fucose  (cytoplasm)
   Genes: fig|85698.285.peg.3999

24. Myo-inositol 1-phosphatase (MI1PP), EC 3.1.3.25
   1D-myo-Inositol 1-phosphate + H2O → Phosphate + Myo-Inositol  (cytoplasm)
   Genes: fig|85698.285.peg.5343 or fig|85698.285.peg.4059

25. Fatty-acid-CoA ligase (hexadecanoate transport via vectoral Co-A coupling) (FACOAL160t2pp)
   Hexadecanoate (n-C16:0) [periplasm] + H+ [periplasm] + ATP [cytoplasm] + CoA [cytoplasm] → H+ [cytoplasm] + Diphosphate [cytoplasm] + Palmitoyl-CoA (n-C16:0CoA) [cytoplasm] + AMP [cytoplasm]
   Genes: fig|85698.285.peg.5344 or fig|85698.285.peg.5192 or fig|85698.285.peg.5124 or fig|85698.285.peg.2030 or fig|85698.285.peg.3329 or fig|85698.285.peg.3117 or fig|85698.285.peg.2434 or fig|85698.285.peg.3478 or fig|85698.285.peg.4020 or fig|85698.285.peg.3919 or fig|85698.285.peg.3919 or fig|85698.285.peg.1363 or fig|85698.285.peg.398 or fig|85698.285.peg.280

26. Fatty-acid-CoA thioesterase (hexadecanoate) (FACOAE160), EC 3.1.2.22, 3.1.2.2
   Palmitoyl-CoA (n-C16:0CoA) + H2O → H+ + Hexadecanoate (n-C16:0) + CoA  (cytoplasm)
   Genes: fig|85698.285.peg.5770

27. Acyl-[acyl-carrier-protein] synthetase  (n-C16:0) (AACPS3), EC 6.2.1.20
   ATP + Hexadecanoate (n-C16:0) + Acyl carrier protein → Diphosphate + AMP + Palmitoyl-ACP (n-C16:0ACP)  (cytoplasm)
   Genes: fig|85698.285.peg.4752

28. 3-oxoacyl-[acyl-carrier-protein] synthase (n-C18:0) (3OAS180), EC 2.3.1.41
   H+ + Malonyl-[acyl-carrier protein] + Palmitoyl-ACP (n-C16:0ACP) → 3-Oxooctadecanoyl-[acyl-carrier protein] + CO2 + Acyl carrier protein  (cytoplasm)
   Genes: fig|85698.285.peg.156

29. 3-oxoacyl-[acyl-carrier-protein] reductase (n-C18:0) (3OAR180), EC 1.1.1.100
   H+ + NADPH + 3-Oxooctadecanoyl-[acyl-carrier protein] ⇌ (R)-3-Hydroxyoctadecanoyl-[acyl-carrier protein] + NADP+  (cytoplasm)
   Genes: fig|85698.285.peg.4753

30. 3-hydroxyacyl-[acyl-carrier-protein] dehydratase (n-C18:0) (3HAD180), EC 4.2.1.61, 4.2.1.-, 2.3.1.-
   (R)-3-Hydroxyoctadecanoyl-[acyl-carrier protein] → Trans-octadec-2-enoyl-[acyl-carrier protein] + H2O  (cytoplasm)
   Genes: fig|85698.285.peg.2270

31. Enoyl-[acyl-carrier-protein] reductase (NADH) (n-C18:0) (EAR180x), EC 1.3.1.9
   H+ + Trans-octadec-2-enoyl-[acyl-carrier protein] + NADH → NAD+ + Octadecanoyl-ACP (n-C18:0ACP)  (cytoplasm)
   Genes: fig|85698.285.peg.5458 or fig|85698.285.peg.2672 or fig|85698.285.peg.1264

32. Enoyl-[acyl-carrier-protein] reductase (NADPH) (n-C18:0) (EAR180y), EC 1.3.1.10
   H+ + Trans-octadec-2-enoyl-[acyl-carrier protein] + NADPH → NADP+ + Octadecanoyl-ACP (n-C18:0ACP)  (cytoplasm)
   Genes: fig|85698.285.peg.4274 or fig|85698.285.peg.1263

33. Acyl-[acyl-carrier-protein] synthetase (n-C14:0) (AACPS1), EC 6.2.1.20
   ATP + Tetradecanoate (n-C14:0) + Acyl carrier protein → Diphosphate + AMP + Myristoyl-ACP (n-C14:0ACP)  (cytoplasm)
   Genes: fig|85698.285.peg.4752

34. 3-oxoacyl-[acyl-carrier-protein] synthase (n-C16:0) (3OAS160), EC 2.3.1.86
   H+ + Malonyl-[acyl-carrier protein] + Myristoyl-ACP (n-C14:0ACP) → 3-Oxohexadecanoyl-[acyl-carrier protein] + CO2 + Acyl carrier protein  (cytoplasm)
   Genes: fig|85698.285.peg.4751

35. 3-oxoacyl-[acyl-carrier-protein] reductase (n-C16:0) (3OAR160), EC 2.3.1.86, 2.3.1.-, 2.3.1.85, 1.1.1.100
   H+ + NADPH + 3-Oxohexadecanoyl-[acyl-carrier protein] ⇌ NADP+ + R-3-hydroxypalmitoyl-[acyl-carrier protein]  (cytoplasm)
   Genes: fig|85698.285.peg.4753

36. 3-hydroxyacyl-[acyl-carrier-protein] dehydratase (n-C16:0) (3HAD160), EC 2.3.1.85, 2.3.1.86, 4.2.1.61, 4.2.1.59, 2.3.1.-
   R-3-hydroxypalmitoyl-[acyl-carrier protein] → Trans-Hexadec-2-enoyl-[acyl-carrier protein] + H2O  (cytoplasm)
   Genes: fig|85698.285.peg.2270

37. Enoyl-[acyl-carrier-protein] reductase (NADPH) (n-C16:0) (EAR160y), EC 1.3.1.10
   H+ + Trans-Hexadec-2-enoyl-[acyl-carrier protein] + NADPH → NADP+ + Palmitoyl-ACP (n-C16:0ACP)  (cytoplasm)
   Genes: fig|85698.285.peg.1264

38. Enoyl-[acyl-carrier-protein] reductase (NADH) (n-C16:0) (EAR160x), EC 1.3.1.9
   H+ + Trans-Hexadec-2-enoyl-[acyl-carrier protein] + NADH → NAD+ + Palmitoyl-ACP (n-C16:0ACP)  (cytoplasm)
   Genes: fig|85698.285.peg.5458 or fig|85698.285.peg.2672 or fig|85698.285.peg.1264

39. Acyl-[acyl-carrier-protein] synthetase  (n-C14:1) (AACPS2), EC 6.2.1.20
   ATP + Tetradecenoate (n-C14:1) + Acyl carrier protein → Cis-tetradec-7-enoyl-[acyl-carrier protein] (n-C14:1) + Diphosphate + AMP  (cytoplasm)
   Genes: fig|85698.285.peg.4752

40. 3-oxoacyl-[acyl-carrier-protein] synthase (n-C16:1) (3OAS161), EC 2.3.1.41
   H+ + Cis-tetradec-7-enoyl-[acyl-carrier protein] (n-C14:1) + Malonyl-[acyl-carrier protein] → 3-oxo-cis-palm-9-eoyl-[acyl-carrier protein] + CO2 + Acyl carrier protein  (cytoplasm)
   Genes: fig|85698.285.peg.156

41. 3-oxoacyl-[acyl-carrier-protein] reductase (n-C16:1) (3OAR161), EC 1.1.1.100
   H+ + 3-oxo-cis-palm-9-eoyl-[acyl-carrier protein] + NADPH → (R)-3-hydroxy-cis-palm-9-eoyl-[acyl-carrier protein] + NADP+  (cytoplasm)
   Genes: fig|85698.285.peg.4753

42. 3-hydroxyacyl-[acyl-carrier-protein] dehydratase (n-C16:1) (3HAD161), EC 4.2.1.61
   (R)-3-hydroxy-cis-palm-9-eoyl-[acyl-carrier protein] → Trans-3-cis-9-palmitoleoyl-[acyl-carrier protein] + H2O  (cytoplasm)
   Genes: fig|85698.285.peg.2270

43. Enoyl-[acyl-carrier-protein] reductase (NADH) (n-C16:1) (EAR161x), EC 1.3.1.9
   H+ + Trans-3-cis-9-palmitoleoyl-[acyl-carrier protein] + NADH → NAD+ + Cis-hexadec-9-enoyl-[acyl-carrier protein] (n-C16:1)  (cytoplasm)
   Genes: fig|85698.285.peg.5458 or fig|85698.285.peg.2672 or fig|85698.285.peg.1264

44. 3-oxoacyl-[acyl-carrier-protein] synthase (n-C18:1) (3OAS181), EC 2.3.1.179
   H+ + Cis-hexadec-9-enoyl-[acyl-carrier protein] (n-C16:1) + Malonyl-[acyl-carrier protein] → 3-oxo-cis-vacc-11-enoyl-[acyl-carrier protein] + CO2 + Acyl carrier protein  (cytoplasm)
   Genes: fig|85698.285.peg.4751

45. 3-oxoacyl-[acyl-carrier-protein] reductase (n-C18:1) (3OAR181), EC 1.1.1.100
   H+ + 3-oxo-cis-vacc-11-enoyl-[acyl-carrier protein] + NADPH → NADP+ + (R)-3-hydroxy-cis-vacc-11-enoyl-[acyl-carrier protein]  (cytoplasm)
   Genes: fig|85698.285.peg.4753

46. 3-hydroxyacyl-[acyl-carrier-protein] dehydratase (n-C18:1) (3HAD181), EC 4.2.1.61
   (R)-3-hydroxy-cis-vacc-11-enoyl-[acyl-carrier protein] → Trans-3-cis-11-vacceoyl-[acyl-carrier protein] + H2O  (cytoplasm)
   Genes: fig|85698.285.peg.2270

47. Enoyl-[acyl-carrier-protein] reductase (NADH) (n-C18:1) (EAR181x), EC 1.3.1.9
   H+ + Trans-3-cis-11-vacceoyl-[acyl-carrier protein] + NADH → NAD+ + Cis-octadec-11-enoyl-[acyl-carrier protein] (n-C18:1)  (cytoplasm)
   Genes: fig|85698.285.peg.5458 or fig|85698.285.peg.2672 or fig|85698.285.peg.1264

48. Enoyl-[acyl-carrier-protein] reductase (NADPH) (n-C18:1) (EAR181y), EC 1.3.1.10
   H+ + Trans-3-cis-11-vacceoyl-[acyl-carrier protein] + NADPH → NADP+ + Cis-octadec-11-enoyl-[acyl-carrier protein] (n-C18:1)  (cytoplasm)
   Genes: fig|85698.285.peg.1264

49. Acyl-[acyl-carrier-protein] synthetase  (n-C16:1) (AACPS4)
   Hexadecenoate (n-C16:1) + ATP + Acyl carrier protein → Cis-hexadec-9-enoyl-[acyl-carrier protein] (n-C16:1) + Diphosphate + AMP  (cytoplasm)
   Genes: fig|85698.285.peg.4752

50. Acyl-[acyl-carrier-protein] synthetase  (n-C18:1) (AACPS5)
   Octadecenoate (n-C18:1) + ATP + Acyl carrier protein → Diphosphate + Cis-octadec-11-enoyl-[acyl-carrier protein] (n-C18:1) + AMP  (cytoplasm)
   Genes: fig|85698.285.peg.4752

51. Acyl-[acyl-carrier-protein] synthetase  (n-C10:0) (AACPS8), EC 6.2.1.20
   Decanoate (n-C10:0) + ATP + Acyl carrier protein → Diphosphate + Decanoyl-ACP (n-C10:0ACP) + AMP  (cytoplasm)
   Genes: fig|85698.285.peg.4529

52. 3-oxoacyl-[acyl-carrier-protein] synthase (n-C12:0) (3OAS120), EC 2.3.1.86
   H+ + Decanoyl-ACP (n-C10:0ACP) + Malonyl-[acyl-carrier protein] → 3-Oxododecanoyl-[acyl-carrier protein] + CO2 + Acyl carrier protein  (cytoplasm)
   Genes: fig|85698.285.peg.4751

53. 3-oxoacyl-[acyl-carrier-protein] reductase (n-C12:0) (3OAR120), EC 2.3.1.86, 2.3.1.-, 2.3.1.85, 1.1.1.100
   H+ + NADPH + 3-Oxododecanoyl-[acyl-carrier protein] ⇌ NADP+ + (R)-3-Hydroxydodecanoyl-[acyl-carrier protein]  (cytoplasm)
   Genes: fig|85698.285.peg.4753

54. 3-hydroxyacyl-[acyl-carrier-protein] dehydratase (n-C12:0) (3HAD120), EC 2.3.1.85, 4.2.1.58, 4.2.1.60, 2.3.1.86, 4.2.1.61, 4.2.1.59, 2.3.1.-
   (R)-3-Hydroxydodecanoyl-[acyl-carrier protein] → H2O + Trans-Dodec-2-enoyl-[acyl-carrier protein]  (cytoplasm)
   Genes: fig|85698.285.peg.2270

55. Enoyl-[acyl-carrier-protein] reductase (NADPH) (n-C12:0) (EAR120y), EC 2.3.1.86
   H+ + Trans-Dodec-2-enoyl-[acyl-carrier protein] + NADPH → NADP+ + Dodecanoyl-ACP (n-C12:0ACP)  (cytoplasm)
   Genes: fig|85698.285.peg.1264

56. 3-oxoacyl-[acyl-carrier-protein] synthase (n-C14:0) (3OAS140), EC 2.3.1.86
   H+ + Dodecanoyl-ACP (n-C12:0ACP) + Malonyl-[acyl-carrier protein] → 3-Oxotetradecanoyl-[acyl-carrier protein] + CO2 + Acyl carrier protein  (cytoplasm)
   Genes: fig|85698.285.peg.4751

57. 3-oxoacyl-[acyl-carrier-protein] reductase (n-C14:0) (3OAR140), EC 2.3.1.86, 2.3.1.-, 2.3.1.85, 1.1.1.100
   H+ + NADPH + 3-Oxotetradecanoyl-[acyl-carrier protein] ⇌ NADP+ + (R)-3-Hydroxytetradecanoyl-[acyl-carrier protein]  (cytoplasm)
   Genes: fig|85698.285.peg.4753

58. 3-hydroxyacyl-[acyl-carrier-protein] dehydratase (n-C14:0) (3HAD140), EC 2.3.1.85, 2.3.1.86, 4.2.1.61, 4.2.1.59, 2.3.1.-
   (R)-3-Hydroxytetradecanoyl-[acyl-carrier protein] → H2O + Trans-Tetradec-2-enoyl-[acyl-carrier protein]  (cytoplasm)
   Genes: fig|85698.285.peg.2270

59. Enoyl-[acyl-carrier-protein] reductase (NADH) (n-C14:0) (EAR140x), EC 2.3.1.-
   H+ + Trans-Tetradec-2-enoyl-[acyl-carrier protein] + NADH → NAD+ + Myristoyl-ACP (n-C14:0ACP)  (cytoplasm)
   Genes: fig|85698.285.peg.1264

60. Enoyl-[acyl-carrier-protein] reductase (NADPH) (n-C14:0) (EAR140y), EC 2.3.1.86
   H+ + Trans-Tetradec-2-enoyl-[acyl-carrier protein] + NADPH → NADP+ + Myristoyl-ACP (n-C14:0ACP)  (cytoplasm)
   Genes: fig|85698.285.peg.1264

61. Acyl-[acyl-carrier-protein] synthetase  (n-C8:0) (AACPS9), EC 6.2.1.
   Octanoate (n-C8:0) + ATP + Acyl carrier protein → Diphosphate + Octanoyl-ACP (n-C8:0ACP) + AMP  (cytoplasm)
   Genes: fig|85698.285.peg.4752 and fig|85698.285.peg.5790

62. 3-oxoacyl-[acyl-carrier-protein] synthase (n-C10:0) (3OAS100), EC 2.3.1.86
   H+ + Octanoyl-ACP (n-C8:0ACP) + Malonyl-[acyl-carrier protein] → 3-Oxodecanoyl-[acyl-carrier protein] + CO2 + Acyl carrier protein  (cytoplasm)
   Genes: fig|85698.285.peg.4751

63. 3-oxoacyl-[acyl-carrier-protein] reductase (n-C10:0) (3OAR100), EC 2.3.1.86, 2.3.1.-, 2.3.1.85, 1.1.1.100
   H+ + 3-Oxodecanoyl-[acyl-carrier protein] + NADPH ⇌ NADP+ + (R)-3-Hydroxydecanoyl-[acyl-carrier protein]  (cytoplasm)
   Genes: fig|85698.285.peg.4753

64. 3-hydroxyacyl-[acyl-carrier-protein] dehydratase (n-C10:0) (3HAD100), EC 2.3.1.85, 4.2.1.58, 4.2.1.60, 2.3.1.86, 4.2.1.61, 4.2.1.59, 2.3.1.-
   (R)-3-Hydroxydecanoyl-[acyl-carrier protein] → Trans-Dec-2-enoyl-[acyl-carrier protein] + H2O  (cytoplasm)
   Genes: fig|85698.285.peg.2270

65. Enoyl-[acyl-carrier-protein] reductase (NADPH) (n-C10:0) (EAR100y), EC 2.3.1.86
   H+ + Trans-Dec-2-enoyl-[acyl-carrier protein] + NADPH → NADP+ + Decanoyl-ACP (n-C10:0ACP)  (cytoplasm)
   Genes: fig|85698.285.peg.1264

66. Enoyl-[acyl-carrier-protein] reductase (NADH) (n-C10:0) (EAR100x), EC 2.3.1.-
   H+ + Trans-Dec-2-enoyl-[acyl-carrier protein] + NADH → NAD+ + Decanoyl-ACP (n-C10:0ACP)  (cytoplasm)
   Genes: fig|85698.285.peg.1264

67. Acyl-[acyl-carrier-protein] synthetase  (n-C18:0) (AACPS6), EC 6.2.1.20
   Octadecanoate (n-C18:0) + ATP + Acyl carrier protein → Diphosphate + Octadecanoyl-ACP (n-C18:0ACP) + AMP  (cytoplasm)
   Genes: fig|85698.285.peg.4752

68. Acyl-[acyl-carrier-protein] synthetase  (n-C12:0) (AACPS7), EC 6.2.1.
   ATP + Dodecanoate (n-C12:0) + Acyl carrier protein → Diphosphate + Dodecanoyl-ACP (n-C12:0ACP) + AMP  (cytoplasm)
   Genes: fig|85698.285.peg.4752

69. Enoyl-[acyl-carrier-protein] reductase (NADH) (n-C12:0) (EAR120x), EC 2.3.1.-
   H+ + Trans-Dodec-2-enoyl-[acyl-carrier protein] + NADH → NAD+ + Dodecanoyl-ACP (n-C12:0ACP)  (cytoplasm)
   Genes: fig|85698.285.peg.1264

70. Enoyl-[acyl-carrier-protein] reductase (NADPH) (n-C16:1) (EAR161y), EC 1.3.1.10
   H+ + Trans-3-cis-9-palmitoleoyl-[acyl-carrier protein] + NADPH → Cis-hexadec-9-enoyl-[acyl-carrier protein] (n-C16:1) + NADP+  (cytoplasm)
   Genes: fig|85698.285.peg.1264

71. Fatty-acid-CoA ligase (octadecanoate transport via vectoral Co-A coupling) (FACOAL180t2pp)
   H+ [periplasm] + ATP [cytoplasm] + Octadecanoate (n-C18:0) [periplasm] + CoA [cytoplasm] → H+ [cytoplasm] + Diphosphate [cytoplasm] + Stearoyl-CoA (n-C18:0CoA) [cytoplasm] + AMP [cytoplasm]
   Genes: fig|85698.285.peg.5344 or fig|85698.285.peg.5192 or fig|85698.285.peg.5124 or fig|85698.285.peg.2030 or fig|85698.285.peg.3329 or fig|85698.285.peg.3117 or fig|85698.285.peg.2434 or fig|85698.285.peg.3478 or fig|85698.285.peg.4020 or fig|85698.285.peg.3919 or fig|85698.285.peg.3919 or fig|85698.285.peg.1363 or fig|85698.285.peg.398 or fig|85698.285.peg.280

72. Fatty-acid-CoA thioesterase (octadecanoate) (FACOAE180), EC 3.1.2.2
   H2O + Stearoyl-CoA (n-C18:0CoA) → H+ + Octadecanoate (n-C18:0) + CoA  (cytoplasm)
   Genes: fig|85698.285.peg.5198

73. Undecaprenyl-diphosphatase (UDCPDP)
   Undecaprenyl diphosphate + H2O → H+ + Phosphate + Undecaprenyl phosphate  (cytoplasm)
   Genes: fig|85698.285.peg.1163 or fig|85698.285.peg.4057

74. Undecaprenyl-diphosphatase (periplasm) (UDCPDPpp)
   Undecaprenyl diphosphate + H2O → H+ + Undecaprenyl phosphate + Phosphate  (periplasm)
   Genes: fig|85698.285.peg.1163 or fig|85698.285.peg.4057

75. Fatty-acid-CoA ligase (octanoate transport via vectoral Co-A coupling) (FACOAL80t2pp)
   H+ [periplasm] + ATP [cytoplasm] + Octanoate (n-C8:0) [periplasm] + CoA [cytoplasm] → H+ [cytoplasm] + Octanoyl-CoA (n-C8:0CoA) [cytoplasm] + Diphosphate [cytoplasm] + AMP [cytoplasm]
   Genes: fig|85698.285.peg.1363 or fig|85698.285.peg.4020

76. Fatty-acid-CoA ligase (hexanoate transport via vectoral Co-A coupling) (FACOAL60t2pp)
   H+ [periplasm] + ATP [cytoplasm] + Hexanoate (n-C6:0) [periplasm] + CoA [cytoplasm] → H+ [cytoplasm] + Diphosphate [cytoplasm] + Hexanoyl-CoA (n-C6:0CoA) [cytoplasm] + AMP [cytoplasm]
   Genes: fig|85698.285.peg.1363 or fig|85698.285.peg.4020

77. Fatty-acid-CoA ligase (decanoate transport via vectoral Co-A coupling) (FACOAL100t2pp)
   H+ [periplasm] + ATP [cytoplasm] + CoA [cytoplasm] + Decanoate (n-C10:0) [periplasm] → H+ [cytoplasm] + Diphosphate [cytoplasm] + Decanoyl-CoA (n-C10:0CoA) [cytoplasm] + AMP [cytoplasm]
   Genes: fig|85698.285.peg.1363 or fig|85698.285.peg.4020

78. Fatty-acid-CoA thioesterase (decanoate) (FACOAE100), EC 3.1.2.2
   H2O + Decanoyl-CoA (n-C10:0CoA) → Decanoate (n-C10:0) + H+ + CoA  (cytoplasm)
   Genes: fig|85698.285.peg.2663

79. Fatty-acid-CoA ligase (dodecanoate transport via vectoral Co-A coupling) (FACOAL120t2pp)
   H+ [periplasm] + ATP [cytoplasm] + Dodecanoate (n-C12:0) [periplasm] + CoA [cytoplasm] → H+ [cytoplasm] + Dodecanoyl-CoA (n-C12:0CoA) [cytoplasm] + Diphosphate [cytoplasm] + AMP [cytoplasm]
   Genes: fig|85698.285.peg.1363 or fig|85698.285.peg.4020

80. Fatty-acid-CoA thioesterase (dodecanoate) (FACOAE120), EC 3.1.2.2
   Dodecanoyl-CoA (n-C12:0CoA) + H2O → H+ + Dodecanoate (n-C12:0) + CoA  (cytoplasm)

81. D-alanine-D-alanine ligase (reversible) (ALAALAr), EC 6.3.2.4
   ATP + 2 D-Alanine ⇌ H+ + ADP + Phosphate + D-Alanyl-D-alanine  (cytoplasm)
   Genes: fig|85698.285.peg.5366

82. Fatty-acid-CoA ligase (octadecenoate transport via vectoral Co-A coupling) (FACOAL181t2pp)
   Octadecenoate (n-C18:1) [periplasm] + H+ [periplasm] + ATP [cytoplasm] + CoA [cytoplasm] → H+ [cytoplasm] + Octadecenoyl-CoA (n-C18:1CoA) [cytoplasm] + Diphosphate [cytoplasm] + AMP [cytoplasm]
   Genes: fig|85698.285.peg.1363 or fig|85698.285.peg.4020

83. Fatty-acid-CoA ligase (tetradecenoate transport via vectoral Co-A coupling) (FACOAL141t2pp)
   H+ [periplasm] + ATP [cytoplasm] + Tetradecenoate (n-C14:1) [periplasm] + CoA [cytoplasm] → H+ [cytoplasm] + Tetradecenoyl-CoA (n-C14:1CoA) [cytoplasm] + Diphosphate [cytoplasm] + AMP [cytoplasm]
   Genes: fig|85698.285.peg.1363 or fig|85698.285.peg.4020

84. Fatty-acid-CoA ligase (hexadecenoate transport via vectoral Co-A coupling) (FACOAL161t2pp)
   H+ [periplasm] + ATP [cytoplasm] + CoA [cytoplasm] + Hexadecenoate (n-C16:1) [periplasm] → H+ [cytoplasm] + Hexadecenoyl-CoA (n-C16:1CoA) [cytoplasm] + Diphosphate [cytoplasm] + AMP [cytoplasm]
   Genes: fig|85698.285.peg.1363 or fig|85698.285.peg.4020

85. Fatty-acid-CoA thioesterase (hexadecenoate) (FACOAE161)
   Hexadecenoyl-CoA (n-C16:1CoA) + H2O → H+ + Hexadecenoate (n-C16:1) + CoA  (cytoplasm)
   Genes: fig|85698.285.peg.5770

86. 3-oxoacyl-[acyl-carrier-protein] synthase (n-C12:1) (3OAS121), EC 2.3.1.41
   H+ + Malonyl-[acyl-carrier protein] + Cis-dec-3-enoyl-[acyl-carrier protein] (n-C10:1) → 3-oxo-cis-dodec-5-enoyl-[acyl-carrier protein] + CO2 + Acyl carrier protein  (cytoplasm)
   Genes: fig|85698.285.peg.156

87. 3-oxoacyl-[acyl-carrier-protein] reductase (n-C12:1) (3OAR121), EC 1.1.1.100
   3-oxo-cis-dodec-5-enoyl-[acyl-carrier protein] + H+ + NADPH → NADP+ + (R)-3-hydroxy-cis-dodec-5-enoyl-[acyl-carrier protein]  (cytoplasm)
   Genes: fig|85698.285.peg.4753

88. 3-hydroxyacyl-[acyl-carrier-protein] dehydratase (n-C12:1) (3HAD121), EC 4.2.1.61
   (R)-3-hydroxy-cis-dodec-5-enoyl-[acyl-carrier protein] → Trans-3-cis-5-dodecenoyl-[acyl-carrier protein] + H2O  (cytoplasm)
   Genes: fig|85698.285.peg.2270

89. Enoyl-[acyl-carrier-protein] reductase (NADPH) (n-C12:1) (EAR121y), EC 1.3.1.10
   H+ + Trans-3-cis-5-dodecenoyl-[acyl-carrier protein] + NADPH → NADP+ + Cis-dodec-5-enoyl-[acyl-carrier protein] (n-C12:1)  (cytoplasm)
   Genes: fig|85698.285.peg.1264

90. 3-oxoacyl-[acyl-carrier-protein] synthase (n-C14:1) (3OAS141), EC 2.3.1.41
   H+ + Cis-dodec-5-enoyl-[acyl-carrier protein] (n-C12:1) + Malonyl-[acyl-carrier protein] → CO2 + 3-oxo-cis-myristol-7-eoyl-[acyl-carrier protein] + Acyl carrier protein  (cytoplasm)
   Genes: fig|85698.285.peg.156

91. 3-oxoacyl-[acyl-carrier-protein] reductase (n-C14:1) (3OAR141), EC 1.1.1.100
   H+ + NADPH + 3-oxo-cis-myristol-7-eoyl-[acyl-carrier protein] → NADP+ + (R)-3-hydroxy-cis-myristol-7-eoyl-[acyl-carrier protein]  (cytoplasm)
   Genes: fig|85698.285.peg.4753

92. 3-hydroxyacyl-[acyl-carrier-protein] dehydratase (n-C14:1) (3HAD141), EC 4.2.1.61
   (R)-3-hydroxy-cis-myristol-7-eoyl-[acyl-carrier protein] → Trans-3-cis-7-myristoleoyl-[acyl-carrier protein] + H2O  (cytoplasm)
   Genes: fig|85698.285.peg.2270

93. Enoyl-[acyl-carrier-protein] reductase (NADPH) (n-C14:1) (EAR141y), EC 1.3.1.10
   H+ + Trans-3-cis-7-myristoleoyl-[acyl-carrier protein] + NADPH → Cis-tetradec-7-enoyl-[acyl-carrier protein] (n-C14:1) + NADP+  (cytoplasm)
   Genes: fig|85698.285.peg.1264

94. Enoyl-[acyl-carrier-protein] reductase (NADH) (n-C14:1) (EAR141x), EC 1.3.1.9
   H+ + Trans-3-cis-7-myristoleoyl-[acyl-carrier protein] + NADH → NAD+ + Cis-tetradec-7-enoyl-[acyl-carrier protein] (n-C14:1)  (cytoplasm)
   Genes: fig|85698.285.peg.5458 or fig|85698.285.peg.2672 or fig|85698.285.peg.1264

95. Enoyl-[acyl-carrier-protein] reductase (NADH) (n-C12:1) (EAR121x), EC 1.3.1.9
   H+ + Trans-3-cis-5-dodecenoyl-[acyl-carrier protein] + NADH → NAD+ + Cis-dodec-5-enoyl-[acyl-carrier protein] (n-C12:1)  (cytoplasm)
   Genes: fig|85698.285.peg.5458 or fig|85698.285.peg.2672 or fig|85698.285.peg.1264

96. 3-oxoacyl-[acyl-carrier-protein] reductase (n-C4:0) (3OAR40), EC 1.1.1.100
   H+ + Acetoacetyl-ACP + NADPH ⇌ NADP+ + (3R)-3-Hydroxyacyl-[acyl-carrier protein]  (cytoplasm)
   Genes: fig|85698.285.peg.4753

97. 3-hydroxyacyl-[acyl-carrier-protein] dehydratase (n-C4:0) (3HAD40), EC 4.2.1.58
   (3R)-3-Hydroxyacyl-[acyl-carrier protein] → H2O + But-2-enoyl-[acyl-carrier protein]  (cytoplasm)
   Genes: fig|85698.285.peg.2270

98. Enoyl-[acyl-carrier-protein] reductase (NADPH) (n-C4:0) (EAR40y), EC 2.3.1.86
   H+ + NADPH + But-2-enoyl-[acyl-carrier protein] → Butyryl-ACP (n-C4:0ACP) + NADP+  (cytoplasm)
   Genes: fig|85698.285.peg.1264

99. 3-oxoacyl-[acyl-carrier-protein] synthase (n-C6:0) (3OAS60), EC 2.3.1.86
   H+ + Butyryl-ACP (n-C4:0ACP) + Malonyl-[acyl-carrier protein] → 3-Oxohexanoyl-[acyl-carrier protein] + CO2 + Acyl carrier protein  (cytoplasm)
   Genes: fig|85698.285.peg.4751

100. 3-oxoacyl-[acyl-carrier-protein] reductase (n-C6:0) (3OAR60), EC 2.3.1.86, 2.3.1.-, 2.3.1.85, 1.1.1.100
   3-Oxohexanoyl-[acyl-carrier protein] + H+ + NADPH ⇌ NADP+ + (R)-3-Hydroxyhexanoyl-[acyl-carrier protein]  (cytoplasm)
   Genes: fig|85698.285.peg.4753

101. 3-hydroxyacyl-[acyl-carrier-protein] dehydratase (n-C6:0) (3HAD60), EC 2.3.1.85, 4.2.1.58, 2.3.1.86, 4.2.1.59, 2.3.1.-
   (R)-3-Hydroxyhexanoyl-[acyl-carrier protein] → Trans-Hex-2-enoyl-[acyl-carrier protein] + H2O  (cytoplasm)
   Genes: fig|85698.285.peg.2270

102. Enoyl-[acyl-carrier-protein] reductase (NADPH) (n-C6:0) (EAR60y), EC 2.3.1.86
   H+ + Trans-Hex-2-enoyl-[acyl-carrier protein] + NADPH → Hexanoyl-ACP (n-C6:0ACP) + NADP+  (cytoplasm)
   Genes: fig|85698.285.peg.1264

103. 3-oxoacyl-[acyl-carrier-protein] synthase (n-C8:0) (3OAS80), EC 2.3.1.86
   H+ + Hexanoyl-ACP (n-C6:0ACP) + Malonyl-[acyl-carrier protein] → CO2 + 3-Oxooctanoyl-[acyl-carrier protein] + Acyl carrier protein  (cytoplasm)
   Genes: fig|85698.285.peg.4751

104. 3-oxoacyl-[acyl-carrier-protein] reductase (n-C8:0) (3OAR80), EC 2.3.1.86, 2.3.1.-, 2.3.1.85, 1.1.1.100
   H+ + NADPH + 3-Oxooctanoyl-[acyl-carrier protein] ⇌ (R)-3-Hydroxyoctanoyl-[acyl-carrier protein] + NADP+  (cytoplasm)
   Genes: fig|85698.285.peg.4753

105. 3-hydroxyacyl-[acyl-carrier-protein] dehydratase (n-C8:0) (3HAD80), EC 2.3.1.85, 4.2.1.58, 2.3.1.86, 4.2.1.61, 4.2.1.59, 2.3.1.-
   (R)-3-Hydroxyoctanoyl-[acyl-carrier protein] → Trans-Oct-2-enoyl-[acyl-carrier protein] + H2O  (cytoplasm)
   Genes: fig|85698.285.peg.2270

106. Enoyl-[acyl-carrier-protein] reductase (NADPH) (n-C8:0) (EAR80y), EC 2.3.1.86
   H+ + Trans-Oct-2-enoyl-[acyl-carrier protein] + NADPH → NADP+ + Octanoyl-ACP (n-C8:0ACP)  (cytoplasm)
   Genes: fig|85698.285.peg.1264

107. Enoyl-[acyl-carrier-protein] reductase (NADH) (n-C8:0) (EAR80x), EC 2.3.1.-
   H+ + Trans-Oct-2-enoyl-[acyl-carrier protein] + NADH → NAD+ + Octanoyl-ACP (n-C8:0ACP)  (cytoplasm)
   Genes: fig|85698.285.peg.1264

108. Enoyl-[acyl-carrier-protein] reductase (NADH) (n-C6:0) (EAR60x), EC 2.3.1.-
   H+ + Trans-Hex-2-enoyl-[acyl-carrier protein] + NADH → Hexanoyl-ACP (n-C6:0ACP) + NAD+  (cytoplasm)
   Genes: fig|85698.285.peg.1264

109. Enoyl-[acyl-carrier-protein] reductase (NADH) (n-C4:0) (EAR40x), EC 2.3.1.-
   H+ + But-2-enoyl-[acyl-carrier protein] + NADH → NAD+ + Butyryl-ACP (n-C4:0ACP)  (cytoplasm)
   Genes: fig|85698.285.peg.1264

110. ?-D-xyloside xylohydrolase (XYHDL)
   Isoprimeverose + H2O → D-Glucose + D-Xylose  (cytoplasm)
   Genes: fig|85698.285.peg.5341